One subsystem of Gut microbiome atlas model msp_0802, a genome-scale metabolic model of Bacteroidales bacterium H3 (metagenomic species pangenome msp_0802): 11 reactions.
The model file names no subsystems; reactions are grouped by the subsystem or pathway that their identifiers have in BiGG, VMH, KEGG or MetaCyc, so a group may be only a fragment of its pathway.

- 2 Pyruvate + H+ => CO2 + ALCTT in the cytosol. 2-Acetolactate pyruvate-lyase (carboxylating) (EC 2.2.1.6, 4.1.3.18), no gene assigned.
- NADPH + H+ + ALCTT => NADP + 2,3-Dihydroxy-isovalerate in the cytosol. 2,3-Dihydroxy-3-methylbutanoate:NADP+ oxidoreductase (isomerizing) (EC 1.1.1.86), no gene assigned.
- 2,3-Dihydroxy-isovalerate => H2O + 3-Methyl-2-oxobutanoate in the cytosol. 2,3-Dihydroxy-3-methylbutanoate hydro-lyase (EC 4.2.1.9), no gene assigned.
- H2O + 3-Methyl-2-oxobutanoate + 5-10-Methylenetetrahydrofolate <=> Tetrahydrofolate + 2-Dehydropantoate in the cytosol. 5,10-Methylenetetrahydrofolate:3-methyl-2-oxobutanoate (EC 2.1.2.11), no gene assigned.
- ATP + Pantetheine => ADP + Phosphopantetheine in the cytosol. ATP:pantothenate 4'-phosphotransferase (EC 2.7.1.33, 2.7.1.34), no gene assigned.
- ATP + Phosphopantetheine <=> PPi + Dephospho-CoA in the cytosol. ATP:pantetheine-4'-phosphate adenylyltransferase (EC 2.7.7.3), no gene assigned.
- ATP + Dephospho-CoA => ADP + CoA in the cytosol. ATP:dephospho-CoA 3'-phosphotransferase (EC 2.7.1.24), no gene assigned.
- ATP + N-Pantothenoylcysteine <=> ADP + (R)-4'-Phosphopantothenoyl-L-cysteine in the cytosol. ATP:pantothenate 4'-phosphotransferase (EC 2.7.1.33), no gene assigned.
- H+ + (R)-4'-Phosphopantothenoyl-L-cysteine => CO2 + Phosphopantetheine in the cytosol. N-[(R)-4'-Phosphopantothenoyl]-L-cysteine carboxy-lyase (EC 4.1.1.36), no gene assigned.
- ATP + PAN => ADP + 4-phosphopantothenate in the cytosol. ATP:pantothenate 4'-phosphotransferase (EC 2.7.1.33), no gene assigned.
- CTP + L-Cysteine + 4-phosphopantothenate => PPi + CMP + (R)-4'-Phosphopantothenoyl-L-cysteine in the cytosol. phosphopantothenate-cysteine ligase (EC 6.3.2.5), no gene assigned.

Subsystem: Pantothenate and CoA biosynthesis